One subsystem of 100884.0 (lanl/friendlyNets), a genome-scale metabolic model of Coprobacillus cateniformis: 21 reactions and 20 genes.
The model file names no subsystems; reactions are grouped by the subsystem or pathway that their identifiers have in BiGG, VMH, KEGG or MetaCyc, so a group may be only a fragment of its pathway.

reaction | equation | compartment | EC | gene rule | PMID
ATP:shikimate 3-phosphotransferase | Shikimate + ATP -> 3-phosphoshikimate + ADP + H+ | cytosol | 2.7.1.71 | EFW05600.1 | -
Phosphoenolpyruvate:3-phosphoshikimate 5-O-(1-carboxyvinyl)-transferase | Phosphoenolpyruvate + 3-phosphoshikimate <-> Phosphate + 5-O--1-Carboxyvinyl-3-phosphoshikimate | cytosol | 2.5.1.19 | EFW05597.1 | -
5-O-(1-Carboxyvinyl)-3-phosphoshikimate phosphate-lyase (chorismate-forming) | 5-O--1-Carboxyvinyl-3-phosphoshikimate -> Phosphate + Chorismate | cytosol | 4.2.3.5 | EFW05598.1 | -
Chorismate pyruvate-lyase (amino-accepting) | Chorismate + L-Glutamine -> Anthranilate + Pyruvate + L-Glutamate + H+ | cytosol | 4.1.3.27 | EFW04643.1 and EFW04644.1 | -
N-(5-Phospho-D-ribosyl)anthranilate:pyrophosphate phosphoribosyl-transferase | Anthranilate + PRPP -> PPi + H+ + N-5-phosphoribosyl-anthranilate | cytosol | 2.4.2.18 | EFW04645.1 | -
N-(5-Phospho-beta-D-ribosyl)anthranilate ketol-isomerase | N-5-phosphoribosyl-anthranilate <-> 1-(2-carboxyphenylamino)-1-deoxyribulose 5-phosphate | cytosol | 5.3.1.24 | EFW04647.1 | -
1-(2-Carboxyphenylamino)-1-deoxy-D-ribulose-5-phosphate carboxy-lyase(cyclizing) | H+ + 1-(2-carboxyphenylamino)-1-deoxyribulose 5-phosphate -> H2O + CO2 + Indoleglycerol phosphate | cytosol | 4.1.1.48 | EFW04646.1 | -
(1S,2R)-1-C-(indol-3-yl)glycerol 3-phosphate D-glyceraldehyde-3-phosphate-lyase | Indoleglycerol phosphate <-> Glyceraldehyde3-phosphate + indol | cytosol | 4.1.2.8, 4.2.1.20 | EFW04648.1 and EFW04649.1 | -
L-serine hydro-lyase (adding indole; L-tryptophan-forming) | L-Serine + indol -> L-Tryptophan + H2O | cytosol | 4.2.1.122, 4.2.1.20 | EFW04648.1 and EFW04649.1 | -
Chorismate pyruvatemutase | Chorismate -> Prephenate | cytosol | 5.4.99.5 | EFW05599.1 or EFW05599.1 | -
Prephenate:NAD+ oxidoreductase(decarboxylating) | Prephenate + NAD -> p-hydroxyphenylpyruvate + NADH + CO2 | cytosol | 1.3.1.12 | EFW04030.1 or EFW05597.1 | -
Prephenate:NADP+ oxidoreductase(decarboxylating) | NADP + Prephenate -> NADPH + CO2 + p-hydroxyphenylpyruvate | cytosol | 1.3.1.13 | EFW04030.1 | -
prephenate hydro-lyase (decarboxylating; phenylpyruvate-forming) | H+ + Prephenate -> Phenylpyruvate + H2O + CO2 | cytosol | 4.2.1.51, 4.2.1.91 | EFW05599.1 or EFW05599.1 | -
chorismate pyruvate-lyase (amino-accepting; anthranilate-forming) | NH3 + Chorismate -> H2O + Pyruvate + H+ + Anthranilate | cytosol | 4.1.3.27 | EFW04643.1 and EFW04644.1 | -
Shikimate:NADP+ 3-oxidoreductase | NADP + Shikimate <-> 3-Dehydroshikimate + NADPH + H+ | cytosol | 1.1.1.25, 1.1.1.282 | EFW06596.1 | -
shikimate:NAD+ 3-oxidoreductase | NAD + Shikimate <-> NADH + H+ + 3-Dehydroshikimate | cytosol | 1.1.1.-, 1.1.1.282 | EFW06596.1 | -
L-quinate:NAD+ 3-oxidoreductase | Quinate + NAD <-> NADH + H+ + 5-Dehydroquinate | cytosol | 1.1.1.24, 1.1.1.282 | EFW06596.1 | -
3-Dehydroquinate hydro-lyase | 5-Dehydroquinate -> H2O + 3-Dehydroshikimate | cytosol | 4.2.1.10 | EFW06245.1 | -
L-quinate:NADP+ 3-oxidoreductase | NADP + Quinate <-> NADPH + H+ + 5-Dehydroquinate | cytosol | 1.1.1.282 | EFW06596.1 | -
Phosphoenolpyruvate:D-erythrose-4-phosphate C-(1-carboxyvinyl)transferase (phosphate hydrolysing, 2-carboxy-2-oxoethyl-forming) | H2O + Phosphoenolpyruvate + D-Erythrose4-phosphate -> Phosphate + DAHP | cytosol | 2.5.1.54, 4.1.2.15 | EFW05648.1 or EFW02891.1 or EFW05633.1 or EFW05595.1 or EFW05628.1 | -
2-Dehydro-3-deoxy-D-arabino-heptonate 7-phosphate phosphate-lyase (cyclyzing) | DAHP -> 5-Dehydroquinate + Phosphate | cytosol | 4.2.3.4 | EFW05596.1 | -

Genes: EFW04648.1, EFW04649.1, EFW05600.1, EFW04030.1, EFW05597.1, EFW05596.1, EFW04643.1, EFW04644.1, EFW05599.1, EFW06596.1, EFW05598.1, EFW04647.1, EFW04645.1, EFW06245.1, EFW05648.1, EFW02891.1, EFW05633.1, EFW05595.1, EFW05628.1, EFW04646.1

Subsystem: Phenylalanine, tyrosine and tryptophan biosynthesis